Transport, extracellular in an organism or community that the file does not name
Subsystem of NceranaePA08_1199 (maureencarey/paradigm), a genome-scale metabolic model of an organism or community that the file does not name. It holds 38 reactions and 6 genes.
The model file names no subsystems; reactions are grouped by the subsystem or pathway that their identifiers have in BiGG, VMH, KEGG or MetaCyc, so a group may be only a fragment of its pathway.

1. Ergosterol reversible transport (ERGSTt)
   Ergosterol [extracellular space] => Ergosterol [cytosol]
   Genes: AAJ76_210008340-t41_1-p1

2. H2O transport via diffusion (H2Ot)
   H2O [extracellular space] => H2O [cytosol]
   Genes: AAJ76_400090413-t41_1-p1 (can also be spontaneous)

3. Zymosterol reversible transport (ZYMSTt)
   Zymosterol [extracellular space] => Zymosterol [cytosol]
   Genes: AAJ76_210008340-t41_1-p1

4. CAATPS
   ATP [cytosol] + 2 Calcium [cytosol] + H2O [cytosol] => ADP [cytosol] + 2 Calcium [extracellular space] + H+ [extracellular space] + Phosphate [cytosol]
   Genes: AAJ76_3500034361-t41_1-p1

5. Aminophospholipid translocase (pe1801829Z12Z), extracellular (PE1801829Z12Zt)
   ATP [cytosol] + H2O [cytosol] + Phosphatidylethanolamine (18:0/18:2(9Z,12Z)) [cytosol] => ADP [cytosol] + H+ [cytosol] + Phosphatidylethanolamine (18:0/18:2(9Z,12Z)) [extracellular space] + Phosphate [cytosol]
   Genes: AAJ76_400009335-t41_1-p1 or AAJ76_600067730-t41_1-p1

6. Aminophospholipid translocase (pe18111Z1829Z12Z), extracellular (PE18111Z1829Z12Zt)
   ATP [cytosol] + H2O [cytosol] + Phosphatidylethanolamine (18:1(11Z)/18:2(9Z,12Z)) [cytosol] => ADP [cytosol] + H+ [cytosol] + Phosphatidylethanolamine (18:1(11Z)/18:2(9Z,12Z)) [extracellular space] + Phosphate [cytosol]
   Genes: AAJ76_400009335-t41_1-p1 or AAJ76_600067730-t41_1-p1

7. Aminophospholipid translocase (pe18111Z1835Z9Z12Z), extracellular (PE18111Z1835Z9Z12Zt)
   ATP [cytosol] + H2O [cytosol] + Phosphatidylethanolamine (18:1(11Z)/18:3(5Z,9Z,12Z)) [cytosol] => ADP [cytosol] + H+ [cytosol] + Phosphatidylethanolamine (18:1(11Z)/18:3(5Z,9Z,12Z)) [extracellular space] + Phosphate [cytosol]
   Genes: AAJ76_400009335-t41_1-p1 or AAJ76_600067730-t41_1-p1

8. Aminophospholipid translocase (pe1819Z1819Z), extracellular (PE1819Z1819Zt)
   ATP [cytosol] + H2O [cytosol] + Phosphatidylethanolamine (18:1(9Z)/18:1(9Z)) [cytosol] => ADP [cytosol] + H+ [cytosol] + Phosphatidylethanolamine (18:1(9Z)/18:1(9Z)) [extracellular space] + Phosphate [cytosol]
   Genes: AAJ76_400009335-t41_1-p1 or AAJ76_600067730-t41_1-p1

9. Aminophospholipid translocase (pe1819Z1845Z9Z12Z15Z), extracellular (PE1819Z1845Z9Z12Z15Zt)
   ATP [cytosol] + H2O [cytosol] + Phosphatidylethanolamine (18:1(9Z)/18:4(5Z,9Z,12Z,15Z)) [cytosol] => ADP [cytosol] + H+ [cytosol] + Phosphatidylethanolamine (18:1(9Z)/18:4(5Z,9Z,12Z,15Z)) [extracellular space] + Phosphate [cytosol]
   Genes: AAJ76_400009335-t41_1-p1 or AAJ76_600067730-t41_1-p1

10. Aminophospholipid translocase (pgp18111Z160), extracellular (PGP18111Z160t)
   ATP [cytosol] + H2O [cytosol] + Phosphatidylglycerophosphate (1-(11Z)-octadecenoyl,2-hexadecanoyl, 18:1(11Z)/16:0) [cytosol] => ADP [cytosol] + H+ [cytosol] + Phosphatidylglycerophosphate (1-(11Z)-octadecenoyl,2-hexadecanoyl, 18:1(11Z)/16:0) [extracellular space] + Phosphate [cytosol]
   Genes: AAJ76_400009335-t41_1-p1 or AAJ76_600067730-t41_1-p1

11. Fecosterol reversible transport (FECOSTt)
   Fecosterol [extracellular space] => Fecosterol [cytosol]
   Genes: AAJ76_210008340-t41_1-p1

12. Aminophospholipid translocase (pail1819Z160), extracellular (PAIL1819Z160t)
   ATP [cytosol] + H2O [cytosol] + 1-Phosphatidyl-D-myo-inositol (1-(9Z)-octadecenoyl,2-hexadecanoyl, 18:1(9Z)/16:0) [cytosol] => ADP [cytosol] + H+ [cytosol] + 1-Phosphatidyl-D-myo-inositol (1-(9Z)-octadecenoyl,2-hexadecanoyl, 18:1(9Z)/16:0) [extracellular space] + Phosphate [cytosol]
   Genes: AAJ76_400009335-t41_1-p1 or AAJ76_600067730-t41_1-p1

13. Aminophospholipid translocase (pe1801819Z), extracellular (PE1801819Zt)
   ATP [cytosol] + H2O [cytosol] + Phosphatidylethanolamine (18:0/18:1(9Z)) [cytosol] => ADP [cytosol] + H+ [cytosol] + Phosphatidylethanolamine (18:0/18:1(9Z)) [extracellular space] + Phosphate [cytosol]
   Genes: AAJ76_400009335-t41_1-p1 or AAJ76_600067730-t41_1-p1

14. Aminophospholipid translocase (pe1819Z1829Z12Z), extracellular (PE1819Z1829Z12Zt)
   ATP [cytosol] + H2O [cytosol] + Phosphatidylethanolamine (18:1(9Z)/18:2(9Z,12Z)) [cytosol] => ADP [cytosol] + H+ [cytosol] + Phosphatidylethanolamine (18:1(9Z)/18:2(9Z,12Z)) [extracellular space] + Phosphate [cytosol]
   Genes: AAJ76_400009335-t41_1-p1 or AAJ76_600067730-t41_1-p1

15. Aminophospholipid translocase (pg18111Z160), extracellular (PG18111Z160t)
   ATP [cytosol] + H2O [cytosol] + Phosphatidylglycerol (1-(11Z)-octadecenoyl,2-hexadecanoyl, 18:1(11Z)/16:0) [cytosol] => ADP [cytosol] + H+ [cytosol] + Phosphatidylglycerol (1-(11Z)-octadecenoyl,2-hexadecanoyl, 18:1(11Z)/16:0) [extracellular space] + Phosphate [cytosol]
   Genes: AAJ76_400009335-t41_1-p1 or AAJ76_600067730-t41_1-p1

16. Aminophospholipid translocase (pg1819Z160), extracellular (PG1819Z160t)
   ATP [cytosol] + H2O [cytosol] + Phosphatidylglycerol (1-(9Z)-octadecenoyl,2-hexadecanoyl, 18:1(9Z)/16:0) [cytosol] => ADP [cytosol] + H+ [cytosol] + Phosphatidylglycerol (1-(9Z)-octadecenoyl,2-hexadecanoyl, 18:1(9Z)/16:0) [extracellular space] + Phosphate [cytosol]
   Genes: AAJ76_400009335-t41_1-p1 or AAJ76_600067730-t41_1-p1

17. Aminophospholipid translocase (pgp1819Z160), extracellular (PGP1819Z160t)
   ATP [cytosol] + H2O [cytosol] + Phosphatidylglycerophosphate (1-(9Z)-octadecenoyl,2-hexadecanoyl, 18:1(9Z)/16:0) [cytosol] => ADP [cytosol] + H+ [cytosol] + Phosphatidylglycerophosphate (1-(9Z)-octadecenoyl,2-hexadecanoyl, 18:1(9Z)/16:0) [extracellular space] + Phosphate [cytosol]
   Genes: AAJ76_400009335-t41_1-p1 or AAJ76_600067730-t41_1-p1

18. Episterol reversible transport (EPISTt)
   Episterol [extracellular space] => Episterol [cytosol]
   Genes: AAJ76_210008340-t41_1-p1

19. Sodium proton antiporter  HNA is 11 (NAt3_1)
   H+ [extracellular space] + Sodium [cytosol] => H+ [cytosol] + Sodium [extracellular space]
   Genes: AAJ76_3700015785-t41_1-p1

20. Aminophospholipid translocase (pe1801835Z9Z12Z), extracellular (PE1801835Z9Z12Zt)
   ATP [cytosol] + H2O [cytosol] + Phosphatidylethanolamine (18:0/18:3(5Z,9Z,12Z)) [cytosol] => ADP [cytosol] + H+ [cytosol] + Phosphatidylethanolamine (18:0/18:3(5Z,9Z,12Z)) [extracellular space] + Phosphate [cytosol]
   Genes: AAJ76_400009335-t41_1-p1 or AAJ76_600067730-t41_1-p1

21. Aminophospholipid translocase (pe1801845Z9Z12Z15Z), extracellular (PE1801845Z9Z12Z15Zt)
   ATP [cytosol] + H2O [cytosol] + Phosphatidylethanolamine (18:0/18:4(5Z,9Z,12Z,15Z)) [cytosol] => ADP [cytosol] + H+ [cytosol] + Phosphatidylethanolamine (18:0/18:4(5Z,9Z,12Z,15Z)) [extracellular space] + Phosphate [cytosol]
   Genes: AAJ76_400009335-t41_1-p1 or AAJ76_600067730-t41_1-p1

22. Aminophospholipid translocase (pe18111Z1819Z), extracellular (PE18111Z1819Zt)
   ATP [cytosol] + H2O [cytosol] + Phosphatidylethanolamine (18:1(11Z)/18:1(9Z)) [cytosol] => ADP [cytosol] + H+ [cytosol] + Phosphatidylethanolamine (18:1(11Z)/18:1(9Z)) [extracellular space] + Phosphate [cytosol]
   Genes: AAJ76_400009335-t41_1-p1 or AAJ76_600067730-t41_1-p1

23. Aminophospholipid translocase (pe18111Z1845Z9Z12Z15Z), extracellular (PE18111Z1845Z9Z12Z15Zt)
   ATP [cytosol] + H2O [cytosol] + Phosphatidylethanolamine (18:1(11Z)/18:4(5Z,9Z,12Z,15Z)) [cytosol] => ADP [cytosol] + H+ [cytosol] + Phosphatidylethanolamine (18:1(11Z)/18:4(5Z,9Z,12Z,15Z)) [extracellular space] + Phosphate [cytosol]
   Genes: AAJ76_400009335-t41_1-p1 or AAJ76_600067730-t41_1-p1

24. Aminophospholipid translocase (pe1829Z12Z1835Z9Z12Z), extracellular (PE1829Z12Z1835Z9Z12Zt)
   ATP [cytosol] + H2O [cytosol] + Phosphatidylethanolamine (18:2(9Z,12Z)/18:3(5Z,9Z,12Z)) [cytosol] => ADP [cytosol] + H+ [cytosol] + Phosphatidylethanolamine (18:2(9Z,12Z)/18:3(5Z,9Z,12Z)) [extracellular space] + Phosphate [cytosol]
   Genes: AAJ76_400009335-t41_1-p1 or AAJ76_600067730-t41_1-p1

25. ATPase  cytosolic (ATPS), EC 3.6.4.11, 3.6.3.27, 3.6.4.2, 3.6.3.15, 3.6.4.4, 3.6.3.12, 3.6.3.20, 3.6.4.9, 3.6.3.25, 3.6.3.28, 3.6.3.22, 3.6.3.5, 3.6.3.37, 3.6.3.50, 3.6.3.51, 3.6.3.6, 3.6.3.7, 3.6.4.12, 3.6.3.46, 3.6.4.3, 3.6.4.6, 3.6.3.1, 3.6.3.9, 3.6.3.19, 3.6.3.39, 3.6.3.54, 3.6.4.10, 3.6.1.3, 3.6.4.8, 3.6.3.38, 3.6.3.26, 3.6.3.3, 3.6.3.2, 3.6.3.23, 3.6.3.21, 3.6.3.29, 3.6.3.42, 3.6.3.17, 3.6.3.40, 3.6.3.32, 3.6.3.43, 3.6.3.47, 3.6.3.30, 3.6.3.31, 3.6.3.44, 3.6.3.4, 3.6.1.8, 3.6.3.48, 3.6.3.53, 3.6.4.1, 3.6.3.8, 3.6.4.5, 3.6.3.18, 3.6.3.24, 3.6.1.5, 3.6.3.36, 3.6.3.14, 3.6.3.34, 3.6.3.41, 3.6.3.35, 3.6.4.7, 3.6.3.33, 3.6.3.52, 3.6.4.13, 3.6.3.10, 3.6.3.11, 3.6.3.16, 3.6.1.15, 3.6.3.49
   ATP [cytosol] + H2O [cytosol] => ADP [cytosol] + H+ [extracellular space] + Phosphate [cytosol]
   Genes: AAJ76_3500034361-t41_1-p1

26. Lanosterol reversible transport (LANOSTt)
   Lanosterol [extracellular space] => Lanosterol [cytosol]
   Genes: AAJ76_210008340-t41_1-p1

27. Aminophospholipid translocase (pail18111Z160), extracellular (PAIL18111Z160t)
   ATP [cytosol] + H2O [cytosol] + 1-Phosphatidyl-D-myo-inositol (1-(11Z)-octadecenoyl,2-hexadecanoyl, 18:1(11Z)/16:0) [cytosol] => ADP [cytosol] + H+ [cytosol] + 1-Phosphatidyl-D-myo-inositol (1-(11Z)-octadecenoyl,2-hexadecanoyl, 18:1(11Z)/16:0) [extracellular space] + Phosphate [cytosol]
   Genes: AAJ76_400009335-t41_1-p1 or AAJ76_600067730-t41_1-p1

28. Aminophospholipid translocase (pe1819Z1835Z9Z12Z), extracellular (PE1819Z1835Z9Z12Zt)
   ATP [cytosol] + H2O [cytosol] + Phosphatidylethanolamine (18:1(9Z)/18:3(5Z,9Z,12Z)) [cytosol] => ADP [cytosol] + H+ [cytosol] + Phosphatidylethanolamine (18:1(9Z)/18:3(5Z,9Z,12Z)) [extracellular space] + Phosphate [cytosol]
   Genes: AAJ76_400009335-t41_1-p1 or AAJ76_600067730-t41_1-p1

29. H+/K+ gastric/non-gastric P-ATPase and ABC ATPase (HKt), EC 3.6.3.10, 3.6.3.12
   ATP [cytosol] + H2O [cytosol] + Potassium [extracellular space] => ADP [cytosol] + H+ [extracellular space] + Potassium [cytosol] + Phosphate [cytosol]

30. Uptake of Hexadecanoate by the enterocytes (PALFATPtc), EC 6.2.1.3
   ATP [cytosol] + CoA [cytosol] + Hexadecanoate (n-C16:0) [extracellular space] => AMP [cytosol] + Palmitoyl-CoA (n-C16:0CoA) [cytosol] + Diphosphate [cytosol]

31. Ferrous iron uptake (GTP-dependent), plasma membrane (FE2GTPabc)
   Fe2+ [extracellular space] + GTP [cytosol] + H2O [cytosol] => Fe2+ [cytosol] + GDP [cytosol] + H+ [cytosol] + Phosphate [cytosol]

32. Ca ATPase (CAATPS_1)
   ATP [cytosol] + Calcium [cytosol] + H2O [cytosol] => ADP [cytosol] + Calcium [extracellular space] + H+ [extracellular space] + Phosphate [cytosol]

33. Maltopentaose transport via ABC system (MALTPTabc)
   ATP [cytosol] + H2O [cytosol] + Maltopentaose [extracellular space] => ADP [cytosol] + H+ [cytosol] + Maltopentaose [cytosol] + Phosphate [cytosol]

34. ATP-binding Cassette (ABC) TCDB:3.A.1.208.15 (r1530)
   ATP [cytosol] + Reduced glutathione [cytosol] + H2O [cytosol] => ADP [cytosol] + Reduced glutathione [extracellular space] + H+ [cytosol] + Phosphate [cytosol]

35. Heme Transport by ABCg2 (PHEMEABCte)
   ATP [cytosol] + H2O [cytosol] + Protoheme C34H30FeN4O4 [cytosol] => ADP [cytosol] + H+ [cytosol] + Protoheme C34H30FeN4O4 [extracellular space] + Phosphate [cytosol]

36. Zinc (Zn2+)-Iron (Fe2+) Permease (Zip), Tcdb:2.A.55.2.3 (r2073_1)
   H+ [extracellular space] + Zinc [extracellular space] => H+ [cytosol] + Zinc [cytosol]

37. Maltotetraose transport via ABC system (MALTTTRabc), EC 3.6.3
   ATP [cytosol] + H2O [cytosol] + Maltotetraose [extracellular space] => ADP [cytosol] + H+ [cytosol] + Maltotetraose [cytosol] + Phosphate [cytosol]

38. Uptake of uptake of Hexadecanoate by the enterocytes by the enterocytes (TTDCAFATPc)
   ATP [cytosol] + CoA [cytosol] + Tetradecanoate (n-C14:0) [extracellular space] => AMP [cytosol] + Diphosphate [cytosol] + Tetradecanoyl-CoA (n-C14:0CoA) [cytosol]